Integrated stress response (ISR) signaling pathway - Campylobacter fetus subsp. fetus 04/554
KEGG pathway cft04156
Organism: Campylobacter fetus subsp. fetus 04/554 (Prokaryotes > Bacteria > Campylobacterota > Campylobacter)
Derived from the reference map by orthology, which does not show that the pathway is active here.
Class: Cellular Processes > Cell growth and death

Genes
- htpG (CFF04554_0958): chaperone protein HtpG [K04079]
- CFF04554_1256: tRNA-Met [K14230]
- CFF04554_1465: tRNA-Met [K14230]
- CFF04554_1762: tRNA-Met [K14230]
- dnaK (CFF04554_1075): chaperone and heat shock protein 70 [K04043]
- groEL (CFF04554_0709): 60 kD chaperonin (cpn60) [K04077; EC 5.6.1.7]
